One carbon pool by folate in Peptostreptococcus stomatis DSM 17678
Subsystem of 596315.3 (emmamglass/ProbioticsAndWomensHealth), a genome-scale metabolic model of Peptostreptococcus stomatis DSM 17678. It holds 14 reactions and 11 genes.
The model file names no subsystems; reactions are grouped by the subsystem or pathway that their identifiers have in BiGG, VMH, KEGG or MetaCyc, so a group may be only a fragment of its pathway.
The model names genes by KEGG entries, such as acf:AciM339_1462. These are probably homologs, not this organism's own genes.

- 5-Formyltetrahydrofolate + L-Glutamate -> N-Formyl-L-glutamate + H+ + Tetrahydrofolate in the cytosol. 5-Formyltetrahydrofolate:L-glutamate N-formiminotransferase (EC 2.1.2.5), encoded by acf:AciM339_1462.
- 10-Formyltetrahydrofolate + L-Methionyl-tRNA <-> Tetrahydrofolate + N-Formylmethionyl-tRNA + H+ in the cytosol. 10-Formyltetrahydrofolate:L-methionyl-tRNA N-formyltransferase (EC 2.1.2.9), encoded by srb:P148_SR1C001G0826 or phx:KGNDJEFE_00868 or tmr:Tmar_0918.
- Folate + 2 NADPH + 2 H+ <-> 2 NADP + Tetrahydrofolate in the cytosol. 5,6,7,8-Tetrahydrofolate:Nadp+ Oxidoreductase (EC 1.5.1.3), encoded by pmic:NW74_06220 or magq:MGMAQ_1565.
- NADP + Tetrahydrofolate <-> NADPH + H+ + Dihydrofolate in the cytosol. 5,6,7,8-tetrahydrofolate:NADP+ oxidoreductase (EC 1.5.1.3), encoded by pmic:NW74_06220 or magq:MGMAQ_1565.
- NAD + Dihydrofolate <-> NADH + H+ + Folate in the cytosol. Dihydrofolate:NAD+ oxidoreductase (EC 1.5.1.3), encoded by pmic:NW74_06220 or magq:MGMAQ_1565.
- 2 NAD + Tetrahydrofolate <-> 2 NADH + 2 H+ + Folate in the cytosol. 5,6,7,8-Tetrahydrofolate:NAD+ oxidoreductase (EC 1.5.1.3), encoded by pmic:NW74_06220 or magq:MGMAQ_1565.
- NADP + Dihydrofolate <-> NADPH + H+ + Folate in the cytosol. Dihydrofolate:NADP+ oxidoreductase (EC 1.5.1.3), encoded by pmic:NW74_06220 or magq:MGMAQ_1565.
- NADH + H+ + Dihydrofolate <-> NAD + Tetrahydrofolate in the cytosol. 5,6,7,8-Tetrahydrofolate:NAD+ oxidoreductase (EC 1.5.1.3), encoded by pmic:NW74_06220 or magq:MGMAQ_1565.
- Formate + ATP + Tetrahydrofolate <-> ADP + Phosphate + 10-Formyltetrahydrofolate in the cytosol. Formate--Tetrahydrofolate Ligase (EC 6.3.4.3), encoded by asac:ATHSA_0965 or phx:KGNDJEFE_02091.
- H+ + 10-Formyltetrahydrofolate <-> H2O + 5-10-Methenyltetrahydrofolate in the cytosol. Methenyltetrahydrofolate Cyclohydrolase (EC 3.5.4.9), encoded by cdf:CD630_07200.
- 5-Formiminotetrahydrofolate + 2 H+ <-> 5-10-Methenyltetrahydrofolate + NH3 in the cytosol. 5-Formiminotetrahydrofolate ammonia-lyase (cyclizing) (EC 4.3.1.4), encoded by acf:AciM339_1462.
- 2 H+ + Tetrahydrofolate + N-Formyl-GAR <-> H2O + 5-10-Methenyltetrahydrofolate + GAR in the cytosol. N2-Formyl-N1-(5-phospho-D-ribosyl)glycinamide formyltransferase (EC 2.1.2.2), encoded by phx:KGNDJEFE_02238.
- NADPH + 5-10-Methenyltetrahydrofolate <-> NADP + 5-10-Methylenetetrahydrofolate in the cytosol. Methylenetetrahydrofolate Dehydrogenase (Nadp+) (EC 1.5.1.5), encoded by cdf:CD630_07200.
- ATP + 5-Formyltetrahydrofolate -> ADP + Phosphate + 5-10-Methenyltetrahydrofolate in the cytosol. 5-Formyltetrahydrofolate Cyclo-Ligase (EC 6.3.3.2), encoded by cbol:CGC65_27480.

Genes: srb:P148_SR1C001G0826, phx:KGNDJEFE_00868, tmr:Tmar_0918, pmic:NW74_06220, magq:MGMAQ_1565, acf:AciM339_1462, asac:ATHSA_0965, phx:KGNDJEFE_02091, phx:KGNDJEFE_02238, cbol:CGC65_27480, cdf:CD630_07200